One subsystem of MegaModel for ASV00099;seqs=297837;samples=574 from 1 members (ModelSEED/MicrobiomeNotebooks), a genome-scale metabolic model of Dorea longicatena DSM 13814: 10 reactions and 20 genes.
The model file names no subsystems; reactions are grouped by the subsystem or pathway that their identifiers have in BiGG, VMH, KEGG or MetaCyc, so a group may be only a fragment of its pathway.

1. aldehyde dehydrogenase (aminoacetaldehyde, nad[c]), EC 1.2.1.3
   Aminoacetaldehyde + H2O + NAD+ ⇌ Glycine + 2 H+ + NADH  (cytosol)
   Genes: 411462.6.peg.64

2. acetate kinase, EC 2.7.2.1
   Acetate + ATP ⇌ Acetyl phosphate + ADP  (cytosol)
   Genes: 411462.6.peg.596

3. phosphotransacetylase, EC 2.3.1.8
   Acetyl-CoA + phosphate ⇌ Acetyl phosphate + CoA  (cytosol)
   Genes: 411462.6.peg.597

4. alcohol dehydrogenase (ethanol), EC 1.1.1.1, 1.1.1.71
   Ethanol + NAD+ ⇌ Acetaldehyde + H+ + NADH  (cytosol)
   Genes: 411462.6.peg.1268 or 411462.6.peg.2202 or 411462.6.peg.531 or 411462.6.peg.63 or 411462.6.peg.631

5. acetaldehyde dehydrogenase (acetylating), EC 1.2.1.10
   Acetaldehyde + CoA + NAD+ ⇌ Acetyl-CoA + H+ + NADH  (cytosol)
   Genes: 411462.6.peg.1268 or 411462.6.peg.531

6. Acetyl-CoA:carbon-dioxide ligase (ADP-forming), EC 6.4.1.2
   Carboxybiotin-carboxyl-carrier protein + Acetyl-CoA → Holocarboxylase (biotin covalent bound to Lys residue of apoC) + Malonyl-CoA  (cytosol)
   Genes: 411462.6.peg.1189 or (411462.6.peg.1189 and 411462.6.peg.2021)

7. Pyruvate-flavodoxin oxidoreductase (EC 1.2.7.-), EC 1.2.7.1
   Acetyl-CoA + CO2 + Reduced ferredoxin ⇌ CoA + Oxidized ferredoxin + H+ + Pyruvate  (cytosol)
   Genes: 411462.6.peg.312

8. pyruvate formate lyase, EC 2.3.1.54
   CoA + Pyruvate → Acetyl-CoA + Formate  (cytosol)
   Genes: (411462.6.peg.169 and 411462.6.peg.170) or (411462.6.peg.2763 and 411462.6.peg.2764) or (411462.6.peg.652 and 411462.6.peg.653)

9. L-Lactate dehydrogenase, irreversible
   2 Ferricytochrome c + L-lactate → 2 Ferrocytochrome C + 2 H+ + Pyruvate  (cytosol)
   Genes: 411462.6.peg.355

10. Oxaloacetate Decarboxylase, EC 1.1.1.38, 1.1.1.40, 4.1.1.-, 4.1.1.3
   H+ + Oxaloacetate → CO2 + Pyruvate  (cytosol)
   Genes: 411462.6.peg.1192 and 411462.6.peg.1193

Genes: 411462.6.peg.64, 411462.6.peg.1268, 411462.6.peg.531, 411462.6.peg.1189, 411462.6.peg.2021, 411462.6.peg.596, 411462.6.peg.2202, 411462.6.peg.63, 411462.6.peg.631, 411462.6.peg.355, 411462.6.peg.1192, 411462.6.peg.1193, 411462.6.peg.169, 411462.6.peg.170, 411462.6.peg.2763, 411462.6.peg.2764, 411462.6.peg.652, 411462.6.peg.653, 411462.6.peg.312, 411462.6.peg.597

Subsystem: Pyruvate metabolism